Lysine biosynthesis in Thermotoga maritima MSB8
Subsystem of Thermotoga maritima MSB8 (matthiaskoenig/cy3sbml), a genome-scale metabolic model of Thermotoga maritima MSB8. It holds 4 reactions.
The model file names no subsystems; reactions are grouped by the subsystem or pathway that their identifiers have in BiGG, VMH, KEGG or MetaCyc, so a group may be only a fragment of its pathway.

1. dihydrodipicolinate reductase (NADH) reversible (DHDPRx_r), EC 1.3.1.26
   2,3-Dihydrodipicolinate + H+ + Nicotinamide adenine dinucleotide - reduced <-> Nicotinamide adenine dinucleotide + 2,3,4,5-Tetrahydrodipicolinate  (cytosol)

2. L-2,3,4,5-tetrahydrodipicolinate N2-acetyltransferase (THPAT), EC 2.3.1.-, 2.3.1.89
   H2O + Acetyl-CoA + 2,3,4,5-Tetrahydrodipicolinate -> N-Acetyl-L-2-amino-6-oxopimelate + Coenzyme A  (cytosol)

3. e N-acetyl-L,L-diaminopimelate aminotransferase (ADAPAT), EC 2.6.1.-
   L-Glutamate + N-Acetyl-L-2-amino-6-oxopimelate <-> N6-Acetyl-LL-2,6-diaminoheptanedioate + 2-Oxoglutarate  (cytosol)

4. N-acetyl-L,L-diaminopimelate deacetylase (DAPDA), EC 3.5.1.47
   H2O + N6-Acetyl-LL-2,6-diaminoheptanedioate <-> Acetate + LL-2,6-Diaminoheptanedioate  (cytosol)